Nucleotide metabolism - Xanthomonas cerealis
KEGG pathway xcs01232
Organism: Xanthomonas cerealis (Prokaryotes > Bacteria > other Gammaproteobacteria > Xanthomonas)
Projected from a reference pathway through KEGG orthologs, so not all of it need apply to this organism.
Only part of this genome's gene assignments is listed here.
Class: Pathway map

Pyrimidine deoxyribonucleotide biosynthesis, UDP => dTTP (module M00938, complete in this genome)
(1) UDP <=> dUDP. Reaction R02018.
(2) dUDP <=> dUTP. ATP + dUDP <=> ADP + dUTP (R02331, EC 2.7.4.6). Catalysed by nucleoside-diphosphate kinase: ndk (KHA79_10735).
(3) dUTP => dUMP. dUTP + H2O <=> dUMP + Diphosphate (R02100, EC 3.6.1.23). Catalysed by dUTP diphosphatase: dut (KHA79_01900).
(4) dUMP => dTMP. Reaction R02101 or R06613.
(5) dTMP => dTDP. ATP + dTMP <=> ADP + dTDP (R02094, EC 2.7.4.9). Catalysed by dTMP kinase: KHA79_14685.
(6) dTDP <=> dTTP. ATP + dTDP <=> ADP + dTTP (R02093, EC 2.7.4.6). Catalysed by nucleoside-diphosphate kinase: ndk.

Adenine ribonucleotide biosynthesis, IMP => ADP,ATP (module M00049, complete in this genome)
(1) IMP => N6-(1,2-Dicarboxyethyl)-AMP. Reaction R01135.
(2) N6-(1,2-Dicarboxyethyl)-AMP => AMP. N6-(1,2-Dicarboxyethyl)-AMP <=> Fumarate + AMP (R01083, EC 4.3.2.2). Catalysed by adenylosuccinate lyase: purB (KHA79_11345).
(3) AMP <=> ADP. Reaction R00127 or R00333.
(4) ADP <=> ATP. ATP + NDP <=> ADP + Nucleoside triphosphate (R00331, EC 2.7.4.6). Catalysed by nucleoside-diphosphate kinase: ndk.

Deoxyribonucleotide biosynthesis, ADP/GDP/CDP/UDP => dATP/dGTP/dCTP/dUTP (module M00053, partly present)
(1) ADP => dADP. Reaction R02017.
(2) dADP <=> dATP. ATP + dADP <=> ADP + dATP (R01137, EC 2.7.4.6). Catalysed by nucleoside-diphosphate kinase: ndk.
(3) New starting compound: GDP => dGDP. Reaction R02019.
(4) dGDP <=> dGTP. ATP + dGDP <=> ADP + dGTP (R01857, EC 2.7.4.6). Catalysed by nucleoside-diphosphate kinase: ndk.
(5) New starting compound: CDP => dCDP. Reaction R02024.
(6) dCDP <=> dCTP. ATP + dCDP <=> ADP + dCTP (R02326, EC 2.7.4.6). Catalysed by nucleoside-diphosphate kinase: ndk.
(7) New starting compound: UDP <=> dUDP. Reaction R02018.
(8) dUDP <=> dUTP. Reaction R02331 (ndk), as in step 2 of module M00938.

Adenine ribonucleotide degradation, AMP => Urate (module M00958, partly present)
(1) AMP => IMP. Reaction R00181.
(2) IMP => Inosine. IMP + H2O <=> Inosine + Orthophosphate (R01126, EC 3.1.3.5). Catalysed by 5'/3'-nucleotidase: surE (KHA79_08775).
(3) From the substrate of step 1: AMP => Adenosine. AMP + H2O <=> Adenosine + Orthophosphate (R00183, EC 3.1.3.5). Catalysed by 5'/3'-nucleotidase: surE.
(4) Adenosine => Inosine. Adenosine + H2O <=> Inosine + Ammonia (R01560, EC 3.5.4.4). Catalysed by purine-nucleoside/S-methyl-5'-thioadenosine phosphorylase / adenosine deaminase: pgeF (KHA79_04635).
(5) Inosine <=> Hypoxanthine. Inosine + Orthophosphate <=> Hypoxanthine + alpha-D-Ribose 1-phosphate (R01863, EC 2.4.2.1). Catalysed by purine-nucleoside/S-methyl-5'-thioadenosine phosphorylase / adenosine deaminase: pgeF.
(6) Hypoxanthine => Xanthine. Reaction R01768 or R01769.
(7) Xanthine => Urate. Reaction R02103 or R02107.

Guanine ribonucleotide biosynthesis, IMP => GDP,GTP (module M00050, partly present)
(1) IMP => Xanthosine 5'-phosphate. IMP + NAD+ + H2O <=> Xanthosine 5'-phosphate + NADH + H+ (R01130, EC 1.1.1.205). Catalysed by IMP dehydrogenase: guaB (KHA79_10645).
(2) Xanthosine 5'-phosphate => GMP. Reaction R01230 or R01231.
(3) GMP <=> GDP. ATP + GMP <=> ADP + GDP (R00332, EC 2.7.4.8). Catalysed by guanylate kinase: gmk (KHA79_03955).
(4) GDP <=> GTP. ATP + GDP <=> ADP + GTP (R00330, EC 2.7.4.6). Catalysed by nucleoside-diphosphate kinase: ndk.

Guanine ribonucleotide degradation, GMP => Urate (module M00959, partly present)
(1) GMP => Guanosine. GMP + H2O <=> Guanosine + Orthophosphate (R01227, EC 3.1.3.5). Catalysed by 5'/3'-nucleotidase: surE.
(2) Guanosine <=> Guanine. Guanosine + Orthophosphate <=> Guanine + alpha-D-Ribose 1-phosphate (R02147, EC 2.4.2.1). Catalysed by purine-nucleoside/S-methyl-5'-thioadenosine phosphorylase / adenosine deaminase: pgeF.
(3) Guanine => Xanthine. Reaction R01676.
(4) Xanthine => Urate. Reaction R02103 or R02107.

Further reactions
- UDP <=> UTP. ATP + UDP <=> ADP + UTP (R00156, EC 2.7.4.6). Catalysed by nucleoside-diphosphate kinase: ndk.
- CTP <=> CDP. ATP + CDP <=> ADP + CTP (R00570, EC 2.7.4.6). Catalysed by nucleoside-diphosphate kinase: ndk.
- dGMP => Deoxyguanosine. dGMP + H2O <=> Deoxyguanosine + Orthophosphate (R01968, EC 3.1.3.5). Catalysed by 5'/3'-nucleotidase: surE.
- dGMP <=> dGDP. ATP + dGMP <=> ADP + dGDP (R02090, EC 2.7.4.8). Catalysed by guanylate kinase: gmk.
- Uracil => UMP. UMP + Diphosphate <=> Uracil + 5-Phospho-alpha-D-ribose 1-diphosphate (R00966, EC 2.4.2.9). Catalysed by uracil phosphoribosyltransferase: upp (KHA79_12480).
- UMP => Uridine. UMP + H2O <=> Uridine + Orthophosphate (R00963, EC 3.1.3.5). Catalysed by 5'/3'-nucleotidase: surE.
- CMP => Cytidine. CMP + H2O <=> Cytidine + Orthophosphate (R00511, EC 3.1.3.5). Catalysed by 5'/3'-nucleotidase: surE.
- dUMP => dUDP. ATP + dUMP <=> ADP + dUDP (R02098, EC 2.7.4.9). Catalysed by dTMP kinase: KHA79_14685.
- dUMP => Deoxyuridine. dUMP + H2O <=> Deoxyuridine + Orthophosphate (R02102, EC 3.1.3.5). Catalysed by 5'/3'-nucleotidase: surE.
- dCMP => Deoxycytidine. dCMP + H2O <=> Deoxycytidine + Orthophosphate (R01664, EC 3.1.3.5). Catalysed by 5'/3'-nucleotidase: surE.
- dTMP => Thymidine. dTMP + H2O <=> Thymidine + Orthophosphate (R01569, EC 3.1.3.5). Catalysed by 5'/3'-nucleotidase: surE.
- dTTP => dTMP. dTTP + H2O <=> dTMP + Diphosphate (R11323, EC 3.6.1.9, 3.6.1.-). Catalysed by nucleoside triphosphate diphosphatase: mazG (KHA79_05875); nucleoside triphosphate pyrophosphatase: maf (KHA79_13300).
- Adenosine <=> Adenine. Adenosine + Orthophosphate <=> Adenine + alpha-D-Ribose 1-phosphate (R01561, EC 2.4.2.1). Catalysed by purine-nucleoside/S-methyl-5'-thioadenosine phosphorylase / adenosine deaminase: pgeF.
- Xanthosine 5'-phosphate => Xanthosine. Xanthosine 5'-phosphate + H2O <=> Xanthosine + Orthophosphate (R02719, EC 3.1.3.5). Catalysed by 5'/3'-nucleotidase: surE.
- ATP => AMP. ATP + H2O <=> AMP + Diphosphate (R00087, EC 3.6.1.9). Catalysed by nucleoside triphosphate diphosphatase: mazG.
- GTP => GMP. GTP + H2O <=> GMP + Diphosphate (R00426, EC 3.6.1.9). Catalysed by nucleoside triphosphate diphosphatase: mazG.
- UTP => UMP. UTP + H2O <=> UMP + Diphosphate (R00662, EC 3.6.1.9, 3.6.1.-). Catalysed by nucleoside triphosphate diphosphatase: mazG; nucleoside triphosphate pyrophosphatase: maf.
- CTP => CMP. CTP + H2O <=> CMP + Diphosphate (R00515, EC 3.6.1.9, 3.6.1.-). Catalysed by nucleoside triphosphate diphosphatase: mazG; nucleoside triphosphate pyrophosphatase: maf.
- XTP => Xanthosine 5'-phosphate. XTP + H2O <=> Xanthosine 5'-phosphate + Diphosphate (R02720, EC 3.6.1.66). Catalysed by XTP/dITP diphosphohydrolase: rdgB (KHA79_03940).
- dIDP <=> dITP. ATP + dIDP <=> ADP + dITP (R03530, EC 2.7.4.6). Catalysed by nucleoside-diphosphate kinase: ndk.
- dITP => 2'-Deoxyinosine 5'-phosphate. dITP + H2O <=> 2'-Deoxyinosine 5'-phosphate + Diphosphate (R03531, EC 3.6.1.66). Catalysed by XTP/dITP diphosphohydrolase: rdgB.
- 2'-Deoxyinosine 5'-phosphate => Deoxyinosine. 2'-Deoxyinosine 5'-phosphate + H2O <=> Deoxyinosine + Orthophosphate (R12958, EC 3.1.3.5). Catalysed by 5'/3'-nucleotidase: surE.
- IDP <=> ITP. ATP + IDP <=> ADP + ITP (R00722, EC 2.7.4.6). Catalysed by nucleoside-diphosphate kinase: ndk.
- dAMP => Deoxyadenosine. dAMP + H2O <=> Deoxyadenosine + Orthophosphate (R02088, EC 3.1.3.5). Catalysed by 5'/3'-nucleotidase: surE.

Modules complete in this genome
- Adenine ribonucleotide biosynthesis, IMP => ADP,ATP (M00049)
- Pyrimidine deoxyribonucleotide biosynthesis, UDP => dTTP (M00938)
